AGORA2 Salmonella enterica subsp enterica serovar Enteritidis str 576709: Methane metabolism
Organism: Salmonella enterica subsp enterica serovar Enteritidis str 576709
5 reactions and 5 genes.

1. 6-phospho-3-hexuloisomerase (6P3HXI), EC 5.3.1.27
   D-arabino-6-Phospho-hex-3-ulose ⇌ D-Fructose 6-phosphate  (cytosol)
   Genes: WP_001149563.1 or SEEE6709_RS28635

2. alpha,beta-Dihydroxyethyl-TPP:formaldehyde glycolaldehydetransferase (FALDGAT)
   alpha,beta-Dihydroxyethyl-ThDP + formaldehyde ⇌ glycerone + H+ + Thiamine diphosphate  (cytosol)
   Genes: WP_000006777.1

3. D-Xylulose-5-phosphate:formaldehyde glycolaldehydetransferase (X5PGAT)
   formaldehyde + D-xylulose 5-phosphate(2-) ⇌ glycerone + Glyceraldehyde 3-phosphate  (cytosol)
   Genes: WP_000006777.1

4. formaldehyde dehydrogenase (FALDH2), EC 1.1.1, 1.1.1.284
   hydroxymethylglutathione + NAD+ ⇌ S-formylglutathionate(1-) + H+ + NADH  (cytosol)
   Genes: SEEE6709_RS26320

5. S-(hydroxymethyl)glutathione:NADP+ oxidoreductase (SHMGTyOX), EC 1.1.1.284
   S-(hydroxymethyl)glutathione(1-) + NADP+ ⇌ S-formylglutathionate(1-) + H+ + NADPH  (cytosol)
   Genes: WP_000646124.1 or SEEE6709_RS26320

Genes: WP_001149563.1, SEEE6709_RS28635, WP_000006777.1, SEEE6709_RS26320, WP_000646124.1